Path2Models BMID000000141426: Taurine and hypotaurine metabolism
Organism: Shewanella denitrificans (strain OS217 / ATCC BAA-1090 / DSM 15013)
7 reactions and 15 genes.
The model assigns no subsystems; reactions are grouped by the KEGG pathway of their KEGG reaction, so a group may be only a fragment of its pathway. Arrows are two-way because the pipeline did not curate directions.

reaction | equation | compartment | EC | gene rule | PMID
MNXR621_i: L-Alanine:NAD+ oxidoreductase (deaminating) | H2O + L-alanine zwitterion + NAD(+) <=> H(+) + NADH(2-) + NH4(+) + pyruvate | intracellular | 1.4.1.1 | Sden_1741 or Sden_0404 or Sden_1993 or MetaCyc_GHKQ_1803_MONOMER | -
MNXR32818_i: L-glutamate:NAD+ oxidoreductase (deaminating) | H2O + NAD(+) + L-glutamate <=> H(+) + NADH(2-) + NH4(+) + 2-oxoglutarate | intracellular | 1.4.1.2, 1.4.1.3, 1.4.1.4 | Sden_1729 or Sden_1750 or Sden_2790 or Sden_2791 or MetaCyc_GHKQ_1791_MONOMER | -
MNXR4502_i: acetyl-CoA:phosphate acetyltransferase | CoA + acetyl phosphate(2-) <=> acetyl-CoA(4-) + phosphate | intracellular | 2.3.1.8 | Sden_2410 or MetaCyc_GHKQ_2492_MONOMER | -
MNXR3211_i: 3-Sulfo-L-alanine carboxy-lyase (taurine-forming) | H(+) + L-cysteate(1-) <=> CO(2) + taurine | intracellular | 4.1.1.-, 4.1.1.15, 4.1.1.29 | Sden_2434 | -
MNXR215_i: 3-Sulfino-L-alanine carboxy-lyase | H(+) + 3-sulfino-L-alanine <=> CO(2) + hypotaurine zwitterion | intracellular | 4.1.1.15, 4.1.1.29 | Sden_2434 | -
MNXR59275_i: (5-L-glutamyl)-peptide:taurine 5-glutamyltransferase | taurine + (5-L-Glutamyl)-peptide <=> a peptide + 5-Glutamyl-taurine | intracellular | 2.3.2.2 | Sden_1655 | -
MNXR390_i: ATP:acetate phosphotransferase | acetyl phosphate(2-) + ADP <=> acetate + ATP | intracellular | 2.7.2.1, 2.7.2.15 | Sden_2409 or MetaCyc_GHKQ_2491_MONOMER | -